# Cardiolipin Biosynthesis CL(18:2(9Z,12Z)/18:2(9Z,12Z)/18:4(6Z,9Z,12Z,15Z)/16:0) (SMP0657593)

Organism: Rattus norvegicus
Category: Metabolite Pathway / Metabolic
Propagated by homology from SMP0217692

## Description
Cardiolipin (CL) is an important component of the inner mitochondrial membrane where it constitutes about 20% of the total lipid composition. It is essential for the optimal function of numerous enzymes that are involved in mitochondrial energy metabolism (Wikipedia). Cardiolipin biosynthesis occurs mainly in the mitochondria, but there also exists an alternative synthesis route for CDP-diacylglycerol that takes place in the endoplasmic reticulum. This second route may supplement this pathway. All membrane-localized enzymes are coloured dark green in the image. First, dihydroxyacetone phosphate (or glycerone phosphate) from glycolysis is used by the cytosolic enzyme glycerol-3-phosphate dehydrogenase [NAD(+)] to synthesize sn-glycerol 3-phosphate. Second, the mitochondrial outer membrane enzyme glycerol-3-phosphate acyltransferase esterifies an acyl-group to the sn-1 position of sn-glycerol 3-phosphate to form 1-acyl-sn-glycerol 3-phosphate (lysophosphatidic acid or LPA). Third, the enzyme 1-acyl-sn-glycerol-3-phosphate acyltransferase converts LPA into phosphatidic acid (PA or 1,2-diacyl-sn-glycerol 3-phosphate) by esterifying an acyl-group to the sn-2 position of the glycerol backbone. PA is then transferred to the inner mitochondrial membrane to continue cardiolipin synthesis. Fourth, magnesium-dependent phosphatidate cytidylyltransferase catalyzes the conversion of PA into CDP-diacylglycerol. Fifth, CDP-diacylglycerol--glycerol-3-phosphate 3-phosphatidyltransferase synthesizes phosphatidylglycerophosphate (PGP). Sixth, phosphatidylglycerophosphatase and protein-tyrosine phosphatase dephosphorylates PGP to form phosphatidylglycerol (PG). Last, cardiolipin synthase catalyzes the synthesis of cardiolipin by transferring a phosphatidyl group from a second CDP-diacylglycerol to PG. It requires a divalent metal cation cofactor.

## References
PMID 15057822, PMID 22673903, PMID 15489334, PMID 15632090